Tyrosine metabolism in Homo sapiens
Subsystem of HL_60_TB_Zielinski_2017_core (PhysiCelldFBA/dfba_sbml_models), a genome-scale metabolic model of Homo sapiens. It holds 4 reactions and 4 genes.
The model file names no subsystems; reactions are grouped by the subsystem or pathway that their identifiers have in BiGG, VMH, KEGG or MetaCyc, so a group may be only a fragment of its pathway.

1. 4-Hydroxyphenylpyruvate:oxygen oxidoreductase, EC 1.13.11.27
   3-(4-Hydroxyphenyl)pyruvate + O2 => CO2 + Homogentisate  (cytosol)
   Genes: HPD

2. Homogentisate:oxygen 1,2-oxidoreductase (decyclizing), EC 1.13.11.5
   Homogentisate + O2 => 4-Maleylacetoacetate + H+  (cytosol)
   Genes: HGD

3. maleylacetoacetate isomerase, EC 5.2.1.2
   4-Maleylacetoacetate => 4-Fumarylacetoacetate  (cytosol)
   Genes: GSTZ1 or GSTZ1 or GSTZ1

4. fumarylacetoacetase, EC 3.7.1.2
   4-Fumarylacetoacetate + H2O => Acetoacetate + Fumarate + H+  (cytosol)
   Genes: FAH